Lactobacillus alimentarius DSM 20249 (Tjmoutinho/Lactobacillus): Drug metabolism - cytochrome P450
Organism: Companilactobacillus alimentarius
3 reactions and 4 genes.
The model file names no subsystems; reactions are grouped by the subsystem or pathway that their identifiers have in BiGG, VMH, KEGG or MetaCyc, so a group may be only a fragment of its pathway.

1. 4-hydroxy-5-phenyltetrahydro-1,3-oxazin-2-one:NAD+ oxidoreductase (rxn11838_c), EC 1.1.1.1
   NAD + 4-Hydroxy-5-phenyltetrahydro-1,3-oxazin-2-one <=> NADH + H+ + 5-Phenyl-1,3-oxazinane-2,4-dione  (cytosol)
   Genes: 1423720_._3_._peg_._1550 or 1423720_._3_._peg_._1787 or 1423720_._3_._peg_._235 or 1423720_._3_._peg_._576

2. alcophosphamide:NAD+ oxidoreductase (rxn11809_c), EC 1.1.1.1
   NADH + H+ + Aldophosphamide <=> NAD + Alcophosphamide  (cytosol)
   Genes: 1423720_._3_._peg_._1550 or 1423720_._3_._peg_._1787 or 1423720_._3_._peg_._235 or 1423720_._3_._peg_._576

3. 2-phenyl-1,3-propanediol monocarbamate:NAD+ oxidoreductase (rxn11834_c), EC 1.1.1.1
   NAD + 2-Phenyl-1,3-propanediol monocarbamate <=> NADH + H+ + 3-Carbamoyl-2-phenylpropionaldehyde  (cytosol)
   Genes: 1423720_._3_._peg_._1550 or 1423720_._3_._peg_._1787 or 1423720_._3_._peg_._235 or 1423720_._3_._peg_._576

Genes: 1423720_._3_._peg_._1550, 1423720_._3_._peg_._1787, 1423720_._3_._peg_._235, 1423720_._3_._peg_._576